# Metabolic pathways - Hirschia baltica (part 6 of 7)
KEGG pathway hba01100
Organism: Hirschia baltica (Prokaryotes > Bacteria > Alphaproteobacteria > Hirschia)
Derived from the reference map by orthology, which does not show that the pathway is active here.

## Further reactions
* Xanthosine 5'-phosphate <=> Xanthosine. Xanthosine 5'-phosphate + H2O <=> Xanthosine + Orthophosphate (R02719, EC 3.1.3.5). Catalysed by 5'/3'-nucleotidase: Hbal_1402.
* dGTP <=> dGMP. dGTP + H2O <=> dGMP + Diphosphate (R01855, EC 3.6.1.-). Catalysed by XTP/dITP diphosphohydrolase: Hbal_3110.
* dGTP <=> Deoxyguanosine. dGTP + H2O <=> Deoxyguanosine + Triphosphate (R01856, EC 3.1.5.1). Catalysed by dGTPase: Hbal_1392.
* Deoxyguanosine <=> dGMP. dGMP + H2O <=> Deoxyguanosine + Orthophosphate (R01968, EC 3.1.3.5, 3.1.3.89). Catalysed by 5'/3'-nucleotidase: Hbal_1402; 5'-nucleotidase: Hbal_1138.
* Dihydrofolate <=> Folate. Dihydrofolate + NAD+ <=> Folate + NADH + H+ (R02235, EC 1.5.1.3). Catalysed by dihydrofolate reductase: Hbal_0457.
* Folate <=> Tetrahydrofolate. Tetrahydrofolate + 2 NAD+ <=> Folate + 2 NADH + 2 H+ (R00937, EC 1.5.1.3). Catalysed by dihydrofolate reductase: Hbal_0457.
* Tetrahydrofolate <=> 10-Formyltetrahydrofolate. 10-Formyltetrahydrofolate + H2O <=> Formate + Tetrahydrofolate (R00944, EC 3.5.1.10). Catalysed by formyltetrahydrofolate deformylase: Hbal_0897.
* Folinic acid <=> 5,10-Methenyltetrahydrofolate. ATP + Folinic acid + H+ <=> ADP + Orthophosphate + 5,10-Methenyltetrahydrofolate (R02301, EC 6.3.3.2). Catalysed by 5-formyltetrahydrofolate cyclo-ligase: Hbal_2917.
* Tetrahydrofolate <=> 10-Formyltetrahydrofolate. L-Methionyl-tRNA + 10-Formyltetrahydrofolate <=> Tetrahydrofolate + N-Formylmethionyl-tRNA (R03940, EC 2.1.2.9). Catalysed by methionyl-tRNA formyltransferase: Hbal_0868.
* Tetrahydrofolate <=> 5,10-Methenyltetrahydrofolate. 5'-Phosphoribosylglycinamide + 5,10-Methenyltetrahydrofolate + H2O <=> 5'-Phosphoribosyl-N-formylglycinamide + Tetrahydrofolate (R04326, EC 2.1.2.2). Catalysed by phosphoribosylglycinamide formyltransferase 1: Hbal_1917.
* Folate <=> Tetrahydrofolate. Tetrahydrofolate + 2 NADP+ <=> Folate + 2 NADPH + 2 H+ (R00940, EC 1.5.1.3). Catalysed by dihydrofolate reductase: Hbal_0457.
* Dihydrofolate <=> Folate. Dihydrofolate + NADP+ <=> Folate + NADPH + H+ (R02236, EC 1.5.1.3). Catalysed by dihydrofolate reductase: Hbal_0457.
* L-Methionine <=> Methanethiol. O-Acetyl-L-homoserine + Methanethiol <=> L-Methionine + Acetate (R00651, EC 2.5.1.49). Catalysed by O-acetylhomoserine (thiol)-lyase: Hbal_0445.
* Thiosulfate <=> Sulfite. Thiosulfate + Cyanide ion <=> Sulfite + Thiocyanate (R01931, EC 2.8.1.1). Catalysed by thiosulfate/3-mercaptopyruvate sulfurtransferase: Hbal_1340.
* AMP <=> Adenine. AMP + H2O <=> Adenine + D-Ribose 5-phosphate (R00182, EC 3.2.2.4). Catalysed by AMP nucleosidase: Hbal_0833.
* Adenosine <=> Adenine. Adenosine + Orthophosphate <=> Adenine + alpha-D-Ribose 1-phosphate (R01561, EC 2.4.2.1). Catalysed by purine-nucleoside/S-methyl-5'-thioadenosine phosphorylase / adenosine deaminase: Hbal_0766.
* AMP <=> Adenine. AMP + Diphosphate <=> Adenine + 5-Phospho-alpha-D-ribose 1-diphosphate (R00190, EC 2.4.2.7). Catalysed by adenine phosphoribosyltransferase: Hbal_0751.
* ATP <=> AMP. ATP + H2O <=> AMP + Diphosphate (R00087, EC 3.6.1.9). Catalysed by nucleoside triphosphate diphosphatase: Hbal_1655.
* dATP <=> dADP. dATP + Pyruvate <=> dADP + Phosphoenolpyruvate (R01138, EC 2.7.1.40). Catalysed by pyruvate kinase: Hbal_1543.
* dADP <=> dAMP. ATP + dAMP <=> ADP + dADP (R01547, EC 2.7.4.3). Catalysed by adenylate kinase: Hbal_2062.
* dAMP <=> Deoxyadenosine. dAMP + H2O <=> Deoxyadenosine + Orthophosphate (R02088, EC 3.1.3.5, 3.1.3.89). Catalysed by 5'/3'-nucleotidase: Hbal_1402; 5'-nucleotidase: Hbal_1138.
* Methanethiol <=> Dimethyl sulfide. S-Adenosyl-L-methionine + Methanethiol <=> S-Adenosyl-L-homocysteine + Dimethyl sulfide (R11546, EC 2.1.1.334). Catalysed by methanethiol S-methyltransferase: Hbal_1129.
* L-Methionine <=> L-Methionine S-oxide. L-Methionine + Thioredoxin disulfide + H2O <=> L-Methionine S-oxide + Thioredoxin (R02025, EC 1.8.4.14). Catalysed by L-methionine (R)-S-oxide reductase: Hbal_0357.
* Cob(I)yrinate a,c diamide <=> Adenosyl cobyrinate a,c diamide. Cob(I)yrinate a,c diamide + ATP <=> Adenosyl cobyrinate a,c diamide + Triphosphate (R05220, EC 2.5.1.17). Catalysed by cob(I)alamin adenosyltransferase: Hbal_0246; cob(I)alamin adenosyltransferase: Hbal_2154.
* 1-(5'-Phosphoribosyl)-5-amino-4-imidazolecarboxamide <=> 5-Amino-4-imidazolecarboxyamide. 1-(5'-Phosphoribosyl)-5-amino-4-imidazolecarboxamide + Diphosphate <=> 5-Amino-4-imidazolecarboxyamide + 5-Phospho-alpha-D-ribose 1-diphosphate (R04378, EC 2.4.2.7). Catalysed by adenine phosphoribosyltransferase: Hbal_0751.
* IMP <=> Hypoxanthine. IMP + Diphosphate <=> Hypoxanthine + 5-Phospho-alpha-D-ribose 1-diphosphate (R01132, EC 2.4.2.8). Catalysed by hypoxanthine phosphoribosyltransferase: Hbal_0235.
* Dimethylallyl diphosphate <=> tRNA containing 6-isopentenyladenosine. Dimethylallyl diphosphate + tRNA adenine <=> Diphosphate + tRNA containing 6-isopentenyladenosine (R01122, EC 2.5.1.75). Catalysed by tRNA dimethylallyltransferase: Hbal_0466.
* 3-Methyl-2-oxobutanoic acid <=> L-Valine. L-Valine + H2O + NAD+ <=> 3-Methyl-2-oxobutanoic acid + Ammonia + NADH + H+ (R01434, EC 1.4.1.9). Catalysed by leucine dehydrogenase: Hbal_2132.
* 3-Methyl-2-oxobutanoic acid <=> [Dihydrolipoyllysine-residue (2-methylpropanoyl)transferase] S-(2-methylpropanoyl)dihydrolipoyllysine. 3-Methyl-2-oxobutanoic acid + Enzyme N6-(lipoyl)lysine <=> [Dihydrolipoyllysine-residue (2-methylpropanoyl)transferase] S-(2-methylpropanoyl)dihydrolipoyllysine + CO2 (R01701, EC 1.2.4.4). Catalysed by 2-oxoisovalerate dehydrogenase E1 component subunit alpha: Hbal_1614; 2-oxoisovalerate dehydrogenase E1 component subunit beta: Hbal_1615.
* 2-Oxobutanoate <=> 2-(alpha-Hydroxypropyl)thiamine diphosphate. 2-Oxobutanoate + Thiamin diphosphate <=> 2-(alpha-Hydroxypropyl)thiamine diphosphate + CO2 (R10996, EC 1.2.4.4). Catalysed by 2-oxoisovalerate dehydrogenase E1 component subunit alpha: Hbal_1614; 2-oxoisovalerate dehydrogenase E1 component subunit beta: Hbal_1615.
* 2-(alpha-Hydroxypropyl)thiamine diphosphate <=> Enzyme N6-(S-propyldihydrolipoyl)lysine. 2-(alpha-Hydroxypropyl)thiamine diphosphate + Enzyme N6-(lipoyl)lysine <=> Enzyme N6-(S-propyldihydrolipoyl)lysine + Thiamin diphosphate (R10997, EC 1.2.4.4). Catalysed by 2-oxoisovalerate dehydrogenase E1 component subunit alpha: Hbal_1614; 2-oxoisovalerate dehydrogenase E1 component subunit beta: Hbal_1615.
* (S)-3-Methyl-2-oxopentanoic acid <=> L-Isoleucine. L-Isoleucine + NAD+ + H2O <=> (S)-3-Methyl-2-oxopentanoic acid + Ammonia + NADH + H+ (R02196, EC 1.4.1.9). Catalysed by leucine dehydrogenase: Hbal_2132.
* (S)-3-Methyl-2-oxopentanoic acid <=> [Dihydrolipoyllysine-residue (2-methylpropanoyl)transferase] S-(2-methylbutanoyl)dihydrolipoyllysine. (S)-3-Methyl-2-oxopentanoic acid + Enzyme N6-(lipoyl)lysine <=> [Dihydrolipoyllysine-residue (2-methylpropanoyl)transferase] S-(2-methylbutanoyl)dihydrolipoyllysine + CO2 (R04225, EC 1.2.4.4). Catalysed by 2-oxoisovalerate dehydrogenase E1 component subunit alpha: Hbal_1614; 2-oxoisovalerate dehydrogenase E1 component subunit beta: Hbal_1615.
* (S)-2-Methylbutanoyl-CoA <=> [Dihydrolipoyllysine-residue (2-methylpropanoyl)transferase] S-(2-methylbutanoyl)dihydrolipoyllysine. (S)-2-Methylbutanoyl-CoA + Enzyme N6-(dihydrolipoyl)lysine <=> CoA + [Dihydrolipoyllysine-residue (2-methylpropanoyl)transferase] S-(2-methylbutanoyl)dihydrolipoyllysine (R03174, EC 2.3.1.168). Catalysed by 2-oxoisovalerate dehydrogenase E2 component (dihydrolipoyl transacylase): Hbal_1616.
* alpha-D-Glucose <=> D-Fructose (R00878, EC 5.3.1.5). Catalysed by xylose isomerase: Hbal_2825.
* D-Fructose <=> D-Fructose 6-phosphate. ATP + D-Fructose <=> ADP + D-Fructose 6-phosphate (R00760, EC 2.7.1.4). Catalysed by fructokinase: Hbal_3197.
* D-Fructose 1-phosphate <=> Glycerone phosphate. D-Fructose 1-phosphate <=> Glycerone phosphate + D-Glyceraldehyde (R02568, EC 4.1.2.13). Catalysed by fructose-bisphosphate aldolase, class I: Hbal_2978.
* D-Mannose <=> D-Mannose 6-phosphate. Protein N(pi)-phospho-L-histidine + D-Mannose <=> Protein histidine + D-Mannose 6-phosphate (R02630, EC 2.7.1.191). Catalysed by mannose PTS system EIIA component: Hbal_0189.
* alpha-D-Glucose <=> beta-D-Glucose (R01602, EC 5.1.3.3). Catalysed by aldose 1-epimerase: Hbal_1855.
* beta-D-Glucose <=> beta-D-Glucose 6-phosphate. ATP + beta-D-Glucose <=> ADP + beta-D-Glucose 6-phosphate (R01600, EC 2.7.1.2). Catalysed by glucokinase: Hbal_1545.
* CTP <=> CMP. CTP + H2O <=> CMP + Diphosphate (R00515, EC 3.6.1.9, 3.6.1.-). Catalysed by nucleoside triphosphate diphosphatase: Hbal_1655; nucleoside triphosphate pyrophosphatase: Hbal_1765, Hbal_3147.
* CMP <=> Cytidine. CMP + H2O <=> Cytidine + Orthophosphate (R00511, EC 3.1.3.5). Catalysed by 5'/3'-nucleotidase: Hbal_1402.
* Uracil <=> Cytosine. Cytosine + H2O <=> Uracil + Ammonia (R00974, EC 3.5.4.1). Catalysed by cytosine/creatinine deaminase: Hbal_0036.
* CMP <=> Cytidine. ATP + Cytidine <=> ADP + CMP (R00513, EC 2.7.1.48). Catalysed by uridine kinase: Hbal_3073.
* CMP <=> Cytidine. UTP + Cytidine <=> UDP + CMP (R00516). Catalysed by uridine kinase: Hbal_3073.
* CMP <=> Cytidine. GTP + Cytidine <=> GDP + CMP (R00517, EC 2.7.1.48). Catalysed by uridine kinase: Hbal_3073.
* CMP <=> Cytidine. dATP + Cytidine <=> dADP + CMP (R01548). Catalysed by uridine kinase: Hbal_3073.
* CMP <=> Cytidine. dGTP + Cytidine <=> dGDP + CMP (R02091). Catalysed by uridine kinase: Hbal_3073.
* CMP <=> Cytidine. dCTP + Cytidine <=> dCDP + CMP (R02371). Catalysed by uridine kinase: Hbal_3073.
* CMP <=> Cytidine. dUTP + Cytidine <=> dUDP + CMP (R02372). Catalysed by uridine kinase: Hbal_3073.
* CDP <=> CMP. ATP + CMP <=> ADP + CDP (R00512, EC 2.7.4.25). Catalysed by CMP/dCMP kinase: Hbal_2351.
* dCTP <=> dUTP. dCTP + H2O <=> dUTP + Ammonia (R02325, EC 3.5.4.13). Catalysed by dCTP deaminase: Hbal_0350.
* dUDP <=> dUMP. ATP + dUMP <=> ADP + dUDP (R02098, EC 2.7.4.9). Catalysed by dTMP kinase: Hbal_1631.
* L-Lysine <=> (3S)-3,6-Diaminohexanoate (R00461, EC 5.4.3.2). Catalysed by lysine 2,3-aminomutase: Hbal_0029.
* L-Serine <=> Dehydroalanine. L-Serine <=> Dehydroalanine + H2O (R00590, EC 4.3.1.17). Catalysed by L-serine dehydratase: Hbal_0580.
* L-Serine <=> 5,10-Methylenetetrahydromethanopterin. L-Serine + 5,6,7,8-Tetrahydromethanopterin <=> 5,10-Methylenetetrahydromethanopterin + Glycine + H2O (R09099, EC 2.1.2.1). Catalysed by glycine hydroxymethyltransferase: Hbal_1373.
* N-Acetyl-D-glucosamine <=> N-Acetyl-alpha-D-glucosamine 1-phosphate. N-Acetyl-D-glucosamine + ATP <=> N-Acetyl-alpha-D-glucosamine 1-phosphate + ADP (R08968, EC 2.7.1.162, 2.7.1.-). Catalysed by N-acetylmuramate 1-kinase: Hbal_2337.
* Chitobiose <=> N-Acetyl-D-glucosamine. Chitobiose + H2O <=> 2 N-Acetyl-D-glucosamine (R00022, EC 3.2.1.52). Catalysed by beta-N-acetylhexosaminidase: Hbal_1394, Hbal_2642.
* Uroporphyrinogen I <=> Coproporphyrinogen I. Uroporphyrinogen I <=> Coproporphyrinogen I + 4 CO2 (R04972, EC 4.1.1.37). Catalysed by uroporphyrinogen decarboxylase: Hbal_3149.
* Heme <=> Heme O. Heme + H2O + trans,trans-Farnesyl diphosphate <=> Heme O + Diphosphate (R07411, EC 2.5.1.141). Catalysed by heme o synthase: Hbal_1025.
* Heme O <=> Heme A. Heme O + H2O + 2 Acceptor <=> Heme A + 2 Reduced acceptor (R07412, EC 1.17.99.9). Catalysed by heme a synthase: Hbal_1882.
* Hydroxyproline <=> L-1-Pyrroline-3-hydroxy-5-carboxylate. Hydroxyproline + NAD+ <=> L-1-Pyrroline-3-hydroxy-5-carboxylate + NADH + H+ (R03291, EC 1.5.1.2). Catalysed by pyrroline-5-carboxylate reductase: Hbal_0311, Hbal_2574.
* Hydroxyproline <=> L-1-Pyrroline-3-hydroxy-5-carboxylate. Hydroxyproline + NADP+ <=> L-1-Pyrroline-3-hydroxy-5-carboxylate + NADPH + H+ (R03293, EC 1.5.1.2). Catalysed by pyrroline-5-carboxylate reductase: Hbal_0311, Hbal_2574.
* alpha-D-Ribose 1-phosphate <=> D-Ribose 5-phosphate (R01057, EC 5.4.2.2). Catalysed by phosphomannomutase / phosphoglucomutase: Hbal_2420.
* UMP <=> UTP. UTP + H2O <=> UMP + Diphosphate (R00662, EC 3.6.1.9, 3.6.1.-). Catalysed by nucleoside triphosphate diphosphatase: Hbal_1655; nucleoside triphosphate pyrophosphatase: Hbal_1765, Hbal_3147.
* UMP <=> Uridine. UMP + H2O <=> Uridine + Orthophosphate (R00963, EC 3.1.3.5). Catalysed by 5'/3'-nucleotidase: Hbal_1402.
* UMP <=> Uridine. UTP + Uridine <=> UDP + UMP (R00967). Catalysed by uridine kinase: Hbal_3073.
* UMP <=> Uridine. GTP + Uridine <=> GDP + UMP (R00968, EC 2.7.1.48). Catalysed by uridine kinase: Hbal_3073.
* UMP <=> Uridine. ITP + Uridine <=> IDP + UMP (R00970). Catalysed by uridine kinase: Hbal_3073.
* UMP <=> Uridine. dGTP + Uridine <=> dGDP + UMP (R01880). Catalysed by uridine kinase: Hbal_3073.
* UMP <=> Uridine. dTTP + Uridine <=> dTDP + UMP (R02097). Catalysed by uridine kinase: Hbal_3073.
* UMP <=> Uridine. dCTP + Uridine <=> dCDP + UMP (R02327). Catalysed by uridine kinase: Hbal_3073.
* UMP <=> Uridine. dUTP + Uridine <=> dUDP + UMP (R02332). Catalysed by uridine kinase: Hbal_3073.
* Thiamin diphosphate <=> Thiamin monophosphate. Thiamin diphosphate + H2O <=> Thiamin monophosphate + Orthophosphate (R00615, EC 3.6.1.-). Catalysed by ribosome biogenesis GTPase / thiamine phosphate phosphatase: Hbal_0399.
* Thiamin diphosphate <=> Thiamin triphosphate. Thiamin diphosphate + ADP <=> Thiamin triphosphate + AMP (R11319, EC 2.7.4.3). Catalysed by adenylate kinase: Hbal_2062.
* Inositol 1-phosphate <=> myo-Inositol. Inositol 1-phosphate + H2O <=> myo-Inositol + Orthophosphate (R01185, EC 3.1.3.25). Catalysed by myo-inositol-1(or 4)-monophosphatase: Hbal_1011, Hbal_2975.
* Menaquinone <=> Menaquinol. Menaquinone + H+ + NADH <=> Menaquinol + NAD+ (R02964, EC 1.6.5.2). Catalysed by NAD(P)H dehydrogenase (quinone): Hbal_0613.
* 3,4-Dihydroxybenzoate <=> 4-Carboxy-2-hydroxymuconate semialdehyde. 3,4-Dihydroxybenzoate + Oxygen <=> 4-Carboxy-2-hydroxymuconate semialdehyde (R01632, EC 1.13.11.8). Catalysed by protocatechuate 4,5-dioxygenase, alpha chain: Hbal_2593; protocatechuate 4,5-dioxygenase, beta chain: Hbal_2592.
* 2-Polyprenyl-6-methoxyphenol <=> 2-Polyprenyl-6-methoxy-1,4-benzoquinone. 2-Polyprenyl-6-methoxyphenol + Oxygen <=> 2-Polyprenyl-6-methoxy-1,4-benzoquinone + H2O (R08773, EC 1.14.13.-). Catalysed by 2-octaprenyl-6-methoxyphenol hydroxylase: Hbal_0019.
* 2-Polyprenyl-6-methoxy-1,4-benzoquinone <=> 2-Polyprenyl-3-methyl-6-methoxy-1,4-benzoquinone. 2-Polyprenyl-6-methoxy-1,4-benzoquinone + S-Adenosyl-L-methionine <=> 2-Polyprenyl-3-methyl-6-methoxy-1,4-benzoquinone + S-Adenosyl-L-homocysteine (R08774). Catalysed by demethylmenaquinone methyltransferase / 2-methoxy-6-polyprenyl-1,4-benzoquinol methylase: Hbal_3043.
* 2-Polyprenyl-3-methyl-6-methoxy-1,4-benzoquinone <=> 2-Polyprenyl-3-methyl-5-hydroxy-6-methoxy-1,4-benzoquinone. 2-Polyprenyl-3-methyl-6-methoxy-1,4-benzoquinone + Reduced acceptor + Oxygen <=> 2-Polyprenyl-3-methyl-5-hydroxy-6-methoxy-1,4-benzoquinone + Acceptor + H2O (R08775, EC 1.14.13.-). Catalysed by 3-demethoxyubiquinol 3-hydroxylase: Hbal_0296.
* meso-2,6-Diaminoheptanedioate <=> UDP-N-acetylmuramoyl-L-alanyl-gamma-D-glutamyl-meso-2,6-diaminopimelate. ATP + UDP-N-acetylmuramoyl-L-alanyl-D-glutamate + meso-2,6-Diaminoheptanedioate <=> ADP + Orthophosphate + UDP-N-acetylmuramoyl-L-alanyl-gamma-D-glutamyl-meso-2,6-diaminopimelate (R02788, EC 6.3.2.13). Catalysed by UDP-N-acetylmuramoyl-L-alanyl-D-glutamate--2,6-diaminopimelate ligase: Hbal_0388.
* UDP-N-acetylmuramoyl-L-alanyl-gamma-D-glutamyl-meso-2,6-diaminopimelate <=> UDP-N-acetylmuramoyl-L-alanyl-D-glutamyl-6-carboxy-L-lysyl-D-alanyl-D-alanine. ATP + UDP-N-acetylmuramoyl-L-alanyl-gamma-D-glutamyl-meso-2,6-diaminopimelate + D-Alanyl-D-alanine <=> ADP + Orthophosphate + UDP-N-acetylmuramoyl-L-alanyl-D-glutamyl-6-carboxy-L-lysyl-D-alanyl-D-alanine (R04617, EC 6.3.2.10). Catalysed by UDP-N-acetylmuramoyl-tripeptide--D-alanyl-D-alanine ligase: Hbal_0389.
* UDP-N-acetylmuramoyl-L-alanyl-D-glutamyl-6-carboxy-L-lysyl-D-alanyl-D-alanine <=> Undecaprenyl-diphospho-N-acetylmuramoyl-L-alanyl-D-glutamyl-meso-2,6-diaminopimeloyl-D-alanyl-D-alanine. UDP-N-acetylmuramoyl-L-alanyl-D-glutamyl-6-carboxy-L-lysyl-D-alanyl-D-alanine + di-trans,poly-cis-Undecaprenyl phosphate <=> UMP + Undecaprenyl-diphospho-N-acetylmuramoyl-L-alanyl-D-glutamyl-meso-2,6-diaminopimeloyl-D-alanyl-D-alanine (R05630, EC 2.7.8.13). Catalysed by phospho-N-acetylmuramoyl-pentapeptide-transferase: Hbal_0390.
* Undecaprenyl-diphospho-N-acetylmuramoyl-L-alanyl-D-glutamyl-meso-2,6-diaminopimeloyl-D-alanyl-D-alanine <=> Undecaprenyl-diphospho-N-acetylmuramoyl-(N-acetylglucosamine)-L-alanyl-D-glutamyl-meso-2,6-diaminopimeloyl-D-alanyl-D-alanine. Undecaprenyl-diphospho-N-acetylmuramoyl-L-alanyl-D-glutamyl-meso-2,6-diaminopimeloyl-D-alanyl-D-alanine + UDP-N-acetyl-alpha-D-glucosamine <=> Undecaprenyl-diphospho-N-acetylmuramoyl-(N-acetylglucosamine)-L-alanyl-D-glutamyl-meso-2,6-diaminopimeloyl-D-alanyl-D-alanine + UDP (R05032, EC 2.4.1.227). Catalysed by UDP-N-acetylglucosamine--N-acetylmuramyl-(pentapeptide) pyrophosphoryl-undecaprenol N-acetylglucosamine transferase: Hbal_0393.
* UDP-glucose <=> D-Glucose 1-phosphate. UDP-glucose + H2O <=> UMP + D-Glucose 1-phosphate (R00287, EC 3.6.1.9). Catalysed by nucleoside triphosphate diphosphatase: Hbal_1655.
* Sucrose <=> D-Glucose + D-Fructose. Sucrose + H2O <=> D-Fructose + D-Glucose (R00801, EC 3.2.1.20). Catalysed by alpha-glucosidase: Hbal_1873, Hbal_2466, Hbal_2468.
* Sucrose <=> D-Glucose 1-phosphate. Sucrose + Orthophosphate <=> D-Fructose + D-Glucose 1-phosphate (R00803, EC 2.4.1.7). Catalysed by sucrose phosphorylase: Hbal_1872.
* Cellobiose <=> D-Glucose. Cellobiose + H2O <=> 2 D-Glucose (R00306, EC 3.2.1.21). Catalysed by beta-glucosidase: Hbal_0209, Hbal_2457, Hbal_2458, Hbal_2643, Hbal_2794, Hbal_3078.
* Cellulose <=> Cellodextrin. Cellulose + H2O <=> Cellulose + Cellodextrin (R11307, EC 3.2.1.4). Catalysed by endoglucanase: Hbal_1973, Hbal_2456, Hbal_2616.
* Cellodextrin <=> Cellobiose. Cellodextrin + (n-2) H2O <=> (n-2) D-Glucose + Cellobiose (R02887, EC 3.2.1.21). Catalysed by beta-glucosidase: Hbal_0209, Hbal_2457, Hbal_2458, Hbal_2643, Hbal_2794, Hbal_3078.
* Cellodextrin <=> Cellobiose (R11308, EC 3.2.1.4). Catalysed by endoglucanase: Hbal_1973, Hbal_2456, Hbal_2616.
* beta-D-Glucoside <=> D-Glucose. beta-D-Glucoside + H2O <=> D-Glucose + ROH (R03527, EC 3.2.1.21). Catalysed by beta-glucosidase: Hbal_0209, Hbal_2457, Hbal_2458, Hbal_2643, Hbal_2794, Hbal_3078.
* 5-Dehydro-4-deoxy-D-glucarate <=> 2,5-Dioxopentanoate. 5-Dehydro-4-deoxy-D-glucarate <=> 2,5-Dioxopentanoate + H2O + CO2 (R02279, EC 4.2.1.41). Catalysed by 5-dehydro-4-deoxyglucarate dehydratase: Hbal_2503.
* O-Succinyl-L-homoserine <=> L-Homocysteine. O-Succinyl-L-homoserine + Hydrogen sulfide <=> L-Homocysteine + Succinate (R01288, EC 2.5.1.-). Catalysed by O-succinylhomoserine sulfhydrylase: Hbal_0349.
* 3-Hydroxyanthranilate <=> Cinnavalininate. 2 3-Hydroxyanthranilate + 4 Oxygen <=> Cinnavalininate + 2 Superoxide + 2 Hydrogen peroxide + 2 H+ (R02670, EC 1.11.1.21, 1.11.1.6). Catalysed by catalase: Hbal_0537; catalase-peroxidase: Hbal_2658.
* Nicotinate D-ribonucleotide <=> Deamino-NAD+. Deamino-NAD+ + H2O <=> AMP + Nicotinate D-ribonucleotide (R03004, EC 3.6.1.22, 3.6.1.9). Catalysed by NAD+ diphosphatase: Hbal_0859; nucleoside triphosphate diphosphatase: Hbal_1655.
* Nicotinate D-ribonucleotide <=> Nicotinate D-ribonucleoside. Nicotinate D-ribonucleotide + H2O <=> Nicotinate D-ribonucleoside + Orthophosphate (R03346, EC 3.1.3.5). Catalysed by 5'/3'-nucleotidase: Hbal_1402.
* NAD+ <=> NADP+. ATP + NAD+ <=> ADP + NADP+ (R00104, EC 2.7.1.23). Catalysed by NAD+ kinase: Hbal_2124.
* NAD+ <=> Nicotinamide. NAD+ + Histone N6-acetyl-L-lysine + H2O <=> Nicotinamide + Histone-L-lysine + O-Acetyl-ADP-ribose + H+ (R10633, EC 2.3.1.286). Catalysed by NAD-dependent protein deacetylase/lipoamidase: Hbal_0040.
* NAD+ <=> Nicotinamide. NAD+ + Protein N6-acetyl-L-lysine + H2O <=> Nicotinamide + Protein lysine + O-Acetyl-ADP-ribose + H+ (R10634, EC 2.3.1.286). Catalysed by NAD-dependent protein deacetylase/lipoamidase: Hbal_0040.
* NAD+ <=> NADP+. NADPH + NAD+ + H+ <=> NADP+ + NADH + H+ (R13176, EC 7.1.1.1). Catalysed by proton-translocating NAD(P)+ transhydrogenase subunit alpha: Hbal_2946, Hbal_2947; proton-translocating NAD(P)+ transhydrogenase subunit beta: Hbal_2945.
* dGDP <=> dGTP. dGTP + Pyruvate <=> dGDP + Phosphoenolpyruvate (R01858, EC 2.7.1.40). Catalysed by pyruvate kinase: Hbal_1543.
* dGDP <=> dGMP. ATP + dGMP <=> ADP + dGDP (R02090, EC 2.7.4.8). Catalysed by guanylate kinase: Hbal_1934.
* dCDP <=> dCMP. ATP + dCMP <=> ADP + dCDP (R01665, EC 2.7.4.25). Catalysed by CMP/dCMP kinase: Hbal_2351.
* 4-Methyl-2-oxopentanoate <=> L-Leucine. L-Leucine + H2O + NAD+ <=> 4-Methyl-2-oxopentanoate + Ammonia + NADH + H+ (R01088, EC 1.4.1.9). Catalysed by leucine dehydrogenase: Hbal_2132.
* Links Enzyme N6-(lipoyl)lysine + 4-Methyl-2-oxopentanoate and [Dihydrolipoyllysine-residue (2-methylpropanoyl)transferase] S-(3-methylbutanoyl)dihydrolipoyllysine. 4-Methyl-2-oxopentanoate + Enzyme N6-(lipoyl)lysine <=> [Dihydrolipoyllysine-residue (2-methylpropanoyl)transferase] S-(3-methylbutanoyl)dihydrolipoyllysine + CO2 (R01702, EC 1.2.4.4). Catalysed by 2-oxoisovalerate dehydrogenase E1 component subunit alpha: Hbal_1614; 2-oxoisovalerate dehydrogenase E1 component subunit beta: Hbal_1615.
* (Alginate)n <=> Oligouronide with 4-deoxy-alpha-L-erythro-hex-4-enopyranuronosyl group (R03706, EC 4.2.2.3). Catalysed by poly(beta-D-mannuronate) lyase: Hbal_2772.
* 2-(alpha-D-Mannosyl)-3-phosphoglycerate <=> 2-O-(alpha-D-Mannosyl)-D-glycerate. 2-(alpha-D-Mannosyl)-3-phosphoglycerate + H2O <=> 2-O-(alpha-D-Mannosyl)-D-glycerate + Orthophosphate (R05790, EC 3.1.3.70). Catalysed by mannosyl-3-phosphoglycerate phosphatase: Hbal_1870.
* L-Alanine <=> Pyruvate. L-Alanine + NAD+ + H2O <=> Pyruvate + Ammonia + NADH + H+ (R00396, EC 1.4.1.1). Catalysed by alanine dehydrogenase: Hbal_0634, Hbal_2523.
* L-Alanine <=> D-Alanine (R00401, EC 5.1.1.1). Catalysed by alanine racemase: Hbal_1945.
* 4-Guanidinobutanoate <=> 4-Aminobutanoate. 4-Guanidinobutanoate + H2O <=> 4-Aminobutanoate + Urea (R01990, EC 3.5.3.7). Catalysed by guanidinobutyrase: Hbal_2725.
* Indole <=> L-Tryptophan. L-Serine + Indole <=> L-Tryptophan + H2O (R00674, EC 4.2.1.20). Catalysed by tryptophan synthase alpha chain: Hbal_2344; tryptophan synthase beta chain: Hbal_2346.
* Pyridoxal phosphate <=> Pyridoxamine phosphate. Pyridoxamine phosphate + H2O + Oxygen <=> Pyridoxal phosphate + Ammonia + Hydrogen peroxide (R00277, EC 1.4.3.5). Catalysed by pyridoxamine 5'-phosphate oxidase: Hbal_1195.
* Pyridoxamine phosphate <=> Pyridoxamine. ATP + Pyridoxamine <=> ADP + Pyridoxamine phosphate (R02493, EC 2.7.1.35). Catalysed by pyridoxine kinase: Hbal_0267.
* D-Gluconic acid <=> D-Glucono-1,5-lactone. D-Glucono-1,5-lactone + H2O <=> D-Gluconic acid (R01519, EC 3.1.1.17). Catalysed by gluconolactonase: Hbal_3079.
* D-Gluconic acid <=> 6-Phospho-D-gluconate. ATP + D-Gluconic acid <=> ADP + 6-Phospho-D-gluconate (R01737, EC 2.7.1.12). Catalysed by gluconokinase: Hbal_2711.
* 2-Dehydro-3-deoxy-D-gluconate <=> (4S)-4,6-Dihydroxy-2,5-dioxohexanoate. 2-Dehydro-3-deoxy-D-gluconate + NAD+ <=> (4S)-4,6-Dihydroxy-2,5-dioxohexanoate + NADH + H+ (R01542, EC 1.1.1.127). Catalysed by 2-dehydro-3-deoxy-D-gluconate 5-dehydrogenase: Hbal_2815.
* O-Phospho-L-serine <=> L-Cysteine. O-Phospho-L-serine + Hydrogen sulfide <=> L-Cysteine + Orthophosphate (R07274, EC 2.5.1.47). Catalysed by cysteine synthase: Hbal_0345, Hbal_1341, Hbal_2630.
* N-Formyl-4-amino-5-aminomethyl-2-methylpyrimidine <=> 4-Amino-5-aminomethyl-2-methylpyrimidine. N-Formyl-4-amino-5-aminomethyl-2-methylpyrimidine + H2O <=> 4-Amino-5-aminomethyl-2-methylpyrimidine + Formate (R11313, EC 3.5.1.-). Catalysed by formylaminopyrimidine deformylase: Hbal_2539.
* Thymidine <=> dTMP. ATP + Thymidine <=> ADP + dTMP (R01567, EC 2.7.1.21). Catalysed by thymidine kinase: Hbal_0274.
* dTTP <=> dTMP. dTTP + H2O <=> dTMP + Diphosphate (R11323, EC 3.6.1.9, 3.6.1.-). Catalysed by nucleoside triphosphate diphosphatase: Hbal_1655; nucleoside triphosphate pyrophosphatase: Hbal_1765, Hbal_3147.
* Thymidine <=> dTMP. dTMP + H2O <=> Thymidine + Orthophosphate (R01569, EC 3.1.3.5, 3.1.3.89). Catalysed by 5'/3'-nucleotidase: Hbal_1402; 5'-nucleotidase: Hbal_1138.
* 7,8-Diaminononanoate <=> 8-Amino-7-(carboxyamino)nonanoate. 7,8-Diaminononanoate + CO2 <=> 8-Amino-7-(carboxyamino)nonanoate (R12933, EC 6.3.3.3). Catalysed by dethiobiotin synthetase: Hbal_0562.
* Pimeloyl-CoA <=> 6-Carboxyhex-2-enoyl-CoA. Pimeloyl-CoA + NAD+ <=> 6-Carboxyhex-2-enoyl-CoA + NADH + H+ (R05311, EC 1.3.1.62). Catalysed by pimeloyl-CoA dehydrogenase large subunit: Hbal_2839; pimeloyl-CoA dehydrogenase small subunit: Hbal_2838.
* 3-Hydroxypimeloyl-CoA <=> 3-Oxopimeloyl-CoA. 3-Hydroxypimeloyl-CoA + NAD+ <=> 3-Oxopimeloyl-CoA + NADH + H+ (R05305, EC 1.1.1.35). Catalysed by 3-hydroxyacyl-CoA dehydrogenase / enoyl-CoA hydratase / 3-hydroxybutyryl-CoA epimerase: Hbal_0931.
* 3-Oxopimeloyl-CoA <=> Glutaryl-CoA. 3-Oxopimeloyl-CoA + CoA <=> Glutaryl-CoA + Acetyl-CoA (R05586, EC 2.3.1.16). Catalysed by acetyl-CoA acyltransferase: Hbal_2835.
* Biotin <=> Biotinyl-5'-AMP. ATP + Biotin <=> Diphosphate + Biotinyl-5'-AMP (R01074, EC 6.3.4.15). Catalysed by BirA family transcriptional regulator, biotin operon repressor / biotin---[acetyl-CoA-carboxylase] ligase: Hbal_1726.
* Biotinyl-5'-AMP <=> Holo-[carboxylase]. Biotinyl-5'-AMP + Apo-[carboxylase] <=> AMP + Holo-[carboxylase] (R05145, EC 6.3.4.15). Catalysed by BirA family transcriptional regulator, biotin operon repressor / biotin---[acetyl-CoA-carboxylase] ligase: Hbal_1726.
* Urea <=> HCO3-. Urea + 2 H2O <=> HCO3- + 2 Ammonia (R13420, EC 3.5.1.5). Catalysed by urease subunit alpha: Hbal_2730; urease subunit beta: Hbal_2731; urease subunit gamma: Hbal_2733.
* HCO3- <=> CO2. HCO3- + H+ <=> CO2 + H2O (R10092, EC 4.2.1.1). Catalysed by carbonic anhydrase: Hbal_3019; carbonic anhydrase: Hbal_0921; carbonic anhydrase: Hbal_0643.
* Maltose <=> D-Glucose. Maltose + H2O <=> 2 D-Glucose (R00028, EC 3.2.1.20). Catalysed by alpha-glucosidase: Hbal_1873, Hbal_2466, Hbal_2468.
* Tetrahydrobiopterin <=> 4a-Hydroxytetrahydrobiopterin. L-Phenylalanine + Tetrahydrobiopterin + Oxygen <=> L-Tyrosine + 4a-Hydroxytetrahydrobiopterin (R07211, EC 1.14.16.1). Catalysed by phenylalanine-4-hydroxylase: Hbal_2665.
* 4a-Hydroxytetrahydrobiopterin <=> Dihydrobiopterin. 4a-Hydroxytetrahydrobiopterin <=> Dihydrobiopterin + H2O (R04734, EC 4.2.1.96). Catalysed by 4a-hydroxytetrahydrobiopterin dehydratase: Hbal_2659.
* Tetrahydrobiopterin <=> 7,8-Dihydrobiopterin. Tetrahydrobiopterin + NADP+ <=> 7,8-Dihydrobiopterin + NADPH + H+ (R11765, EC 1.5.1.3). Catalysed by dihydrofolate reductase: Hbal_0457.
* Naringenin <=> Naringenin 7-O-beta-D-glucoside. Naringenin 7-O-beta-D-glucoside + H2O <=> Naringenin + beta-D-Glucose (R13081, EC 3.2.1.21). Catalysed by beta-glucosidase: Hbal_0209, Hbal_2457, Hbal_2458, Hbal_2643, Hbal_2794, Hbal_3078.
* (S)-4-Hydroxymandelonitrile <=> Dhurrin. Dhurrin + H2O <=> (S)-4-Hydroxymandelonitrile + beta-D-Glucose (R10035, EC 3.2.1.21). Catalysed by beta-glucosidase: Hbal_0209, Hbal_2457, Hbal_2458, Hbal_2643, Hbal_2794, Hbal_3078.
* Methylamine <=> Formaldehyde. Methylamine + H2O + 2 Amicyanin <=> Formaldehyde + Ammonia + 2 Reduced amicyanin + 2 H+ (R00606, EC 1.4.9.1). Catalysed by methylamine dehydrogenase light chain: Hbal_2737; methylamine dehydrogenase heavy chain: Hbal_2741.
* S-(Hydroxymethyl)glutathione <=> S-Formylglutathione. S-(Hydroxymethyl)glutathione + NAD+ <=> S-Formylglutathione + NADH + H+ (R06983, EC 1.1.1.284). Catalysed by S-(hydroxymethyl)glutathione dehydrogenase / alcohol dehydrogenase: Hbal_2865.
* S-Formylglutathione <=> Formate. S-Formylglutathione + H2O <=> Formate + Glutathione (R00527, EC 3.1.2.12). Catalysed by S-formylglutathione hydrolase: Hbal_2867.
* Molybdoenzyme molybdenum cofactor <=> Guanylyl molybdenum cofactor. Molybdoenzyme molybdenum cofactor + GTP <=> Guanylyl molybdenum cofactor + Diphosphate (R11581, EC 2.7.7.77). Catalysed by molybdenum cofactor guanylyltransferase: Hbal_1204.
* Molybdoenzyme molybdenum cofactor <=> Cytidylyl molybdenum cofactor. Molybdoenzyme molybdenum cofactor + CTP <=> Cytidylyl molybdenum cofactor + Diphosphate (R11582, EC 2.7.7.76). Catalysed by molybdenum cofactor cytidylyltransferase: Hbal_1427.
* 5-Oxoproline <=> L-Glutamate. ATP + 5-Oxoproline + 2 H2O <=> ADP + Orthophosphate + L-Glutamate (R00251, EC 3.5.2.9). Catalysed by 5-oxoprolinase (ATP-hydrolysing) subunit A: Hbal_0173; 5-oxoprolinase (ATP-hydrolysing) subunit B: Hbal_0172; 5-oxoprolinase (ATP-hydrolysing) subunit C: Hbal_0171.
* Propanoate <=> Propanoyl-CoA. ATP + Propanoate + CoA <=> AMP + Diphosphate + Propanoyl-CoA (R00925, EC 6.2.1.1, 6.2.1.17). Catalysed by acetyl-CoA synthetase: Hbal_1679; propionyl-CoA synthetase: Hbal_1891.
* myo-Inositol 4-phosphate <=> myo-Inositol. myo-Inositol 4-phosphate + H2O <=> myo-Inositol + Orthophosphate (R01186, EC 3.1.3.25). Catalysed by myo-inositol-1(or 4)-monophosphatase: Hbal_1011, Hbal_2975.
* Agmatine <=> N-Carbamoylputrescine. Agmatine + H2O <=> N-Carbamoylputrescine + Ammonia (R01416, EC 3.5.3.12). Catalysed by agmatine deiminase: Hbal_0133.
* N-Carbamoylputrescine <=> Putrescine. N-Carbamoylputrescine + H2O <=> Putrescine + CO2 + Ammonia (R01152, EC 3.5.1.53). Catalysed by N-carbamoylputrescine amidase: Hbal_0134.
